One subsystem of iDR741 (mbglab/DR_3C_analysis), a genome-scale metabolic model of an organism or community that the file does not name: 6 reactions and 5 genes.
The model file names no subsystems; reactions are grouped by the subsystem or pathway that their identifiers have in BiGG, VMH, KEGG or MetaCyc, so a group may be only a fragment of its pathway.

1. 3-oxo-glutaryl-[acp] methyl ester synthase
   Malonyl-acyl-carrierprotein- + Malonyl-acp-methyl-ester ⇌ CO2 + ACP + 3-Ketoglutaryl-ACP-methyl-ester  (cytosol)
   Genes: DR_RS09945

2. 3-oxo-glutaryl-[acp] methyl ester reductase, EC 1.1.1.100
   NADPH + H+ + 3-Ketoglutaryl-ACP-methyl-ester ⇌ NADP + 3-Hydroxyglutaryl-ACP-methyl-ester  (cytosol)
   Genes: DR_RS09955
   MetaNetX MNXR113491

3. RXN-11477, EC 4.2.1.59
   3-Hydroxyglutaryl-ACP-methyl-ester → H2O + Enoylglutaryl-ACP-methyl-esters  (cytosol)
   Genes: DR_RS05540
   MetaNetX MNXR102159

4. RXN-11478, EC 1.3.1.10
   NADPH + H+ + Enoylglutaryl-ACP-methyl-esters ⇌ NADP + Glutaryl-ACP-methyl-esters  (cytosol)
   Genes: DR_RS10075

5. 3-oxo-pimeloyl-[acp] methyl ester reductase, EC 1.1.1.100
   NADPH + H+ + 3-Ketopimeloyl-ACP-methyl-esters ⇌ NADP + 3-hydroxypimeloyl-ACP-methyl-esters  (cytosol)
   Genes: DR_RS15865 or DR_RS09955
   MetaNetX MNXR113493

6. RXN-11481, EC 4.2.1.59
   3-hydroxypimeloyl-ACP-methyl-esters → H2O + Enoylpimeloyl-ACP-methyl-esters  (cytosol)
   Genes: DR_RS05540
   MetaNetX MNXR102206

Subsystem: biotin biosynthesis I